One subsystem of 649756.0 (lanl/friendlyNets), a genome-scale metabolic model of Anaerostipes hadrus: 5 reactions and 12 genes.
The model file names no subsystems; reactions are grouped by the subsystem or pathway that their identifiers have in BiGG, VMH, KEGG or MetaCyc, so a group may be only a fragment of its pathway.

1. Protein-N(pai)-phosphohistidine:sugar N(pai)-phosphotransferase, EC 2.7.1.69
   L-Sorbose + Protein N-pros-phosphohistidine <=> L-Sorbose 1P + Protein histidine  (cytosol)
   Genes: CBL37770.1 or CBL37610.1 or CBL38709.1 or CBL37769.1

2. rxn02313, EC 1.1.1.-
   NADPH + H+ + L-Sorbose 1P <=> NADP + Sorbitol 6-phosphate  (cytosol)
   Genes: CBL37359.1 or CBL38495.1 or CBL37768.1

3. D-sorbitol-6-phosphate:NAD 2-oxidoreductase, EC 1.1.1.140
   Sorbitol 6-phosphate + NAD <=> NADH + H+ + D-fructose-6-phosphate  (cytosol)
   Genes: CBL37766.1 or CBL38039.1

4. ATP:D-fructose-1-phosphate 6-phosphotransferase, EC 2.7.1.56
   ATP + D-fructose-1-phosphate => ADP + H+ + D-fructose-1,6-bisphosphate  (cytosol)
   Genes: CBL39589.1 or CBL37225.1

5. D-Fructose 1-phosphate D-glyceraldehyde-3-phosphate-lyase, EC 4.1.2.13
   D-fructose-1-phosphate <=> D-Glyceraldehyde + Glycerone-phosphate  (cytosol)
   Genes: CBL37585.1

Genes: CBL37770.1, CBL37610.1, CBL38709.1, CBL37769.1, CBL39589.1, CBL37225.1, CBL37766.1, CBL38039.1, CBL37359.1, CBL38495.1, CBL37768.1, CBL37585.1

Subsystem: Fructose and mannose metabolism